# Cardiolipin Biosynthesis CL(8:0/13:0/i-17:0/i-21:0) (SMP0671223)

Organism: Rattus norvegicus
Category: Metabolite Pathway / Metabolic
Propagated by homology from SMP0228775

## Summary
Cardiolipin (CL) is an important component of the inner mitochondrial membrane where it constitutes about 20% of the total lipid composition. It is essential for the optimal function of numerous enzymes that are involved in mitochondrial energy metabolism (Wikipedia). Cardiolipin biosynthesis occurs mainly in the mitochondria, but there also exists an alternative synthesis route for CDP-diacylglycerol that takes place in the endoplasmic reticulum. This second route may supplement this pathway. All membrane-localized enzymes are coloured dark green in the image. First, dihydroxyacetone phosphate (or glycerone phosphate) from glycolysis is used by the cytosolic enzyme glycerol-3-phosphate dehydrogenase [NAD(+)] to synthesize sn-glycerol 3-phosphate. Second, the mitochondrial outer membrane enzyme glycerol-3-phosphate acyltransferase esterifies an acyl-group to the sn-1 position of sn-glycerol 3-phosphate to form 1-acyl-sn-glycerol 3-phosphate (lysophosphatidic acid or LPA). Third, the enzyme 1-acyl-sn-glycerol-3-phosphate acyltransferase converts LPA into phosphatidic acid (PA or 1,2-diacyl-sn-glycerol 3-phosphate) by esterifying an acyl-group to the sn-2 position of the glycerol backbone. PA is then transferred to the inner mitochondrial membrane to continue cardiolipin synthesis. Fourth, magnesium-dependent phosphatidate cytidylyltransferase catalyzes the conversion of PA into CDP-diacylglycerol. Fifth, CDP-diacylglycerol--glycerol-3-phosphate 3-phosphatidyltransferase synthesizes phosphatidylglycerophosphate (PGP). Sixth, phosphatidylglycerophosphatase and protein-tyrosine phosphatase dephosphorylates PGP to form phosphatidylglycerol (PG). Last, cardiolipin synthase catalyzes the synthesis of cardiolipin by transferring a phosphatidyl group from a second CDP-diacylglycerol to PG. It requires a divalent metal cation cofactor.

## References
PMID 15057822, PMID 22673903, PMID 15489334, PMID 15632090